Porphyrin and chlorophyll metabolism in Corynebacterium variabile (strain DSM 44702 / JCM 12073 / NCIMB 30131)
Subsystem of Path2Models BMID000000141302, a genome-scale metabolic model of Corynebacterium variabile (strain DSM 44702 / JCM 12073 / NCIMB 30131). It holds 21 reactions and 34 genes.
The model assigns no subsystems; reactions are grouped by the KEGG pathway of their KEGG reaction, so a group may be only a fragment of its pathway. Arrows are two-way because the pipeline did not curate directions.

reaction | equation | compartment | EC | gene rule | PMID
protoheme IX farnesyltransferase | H2O + heme b + Farnesyl diphosphate <=> diphosphate(3-) + ferroheme o | intracellular | 2.5.1.- | CVAR_1473 or MetaCyc_GHOU_1529_MONOMER | -
R07412 | ferroheme o <=> heme a | intracellular | - | CVAR_1472 | -
L-glutamate:tRNA(Glu) ligase (AMP-forming) | ATP + L-glutamate + tRNA(Glu) <=> diphosphate(3-) + AMP + L-glutamyl-tRNA(Glu) | intracellular | 6.1.1.17, 6.1.1.24 | CVAR_1754 or CVAR_2544 or MetaCyc_GHOU_1824_MONOMER or MetaCyc_GHOU_2624_MONOMER | -
L-glutamate-semialdehyde: NADP+ oxidoreductase(L-glutamyl-tRNA(Glu)-forming) | H(+) + NADPH + L-glutamyl-tRNA(Glu) <=> (S)-4-amino-5-oxopentanoic acid zwitterion + NADP(+) + tRNA(Glu) | intracellular | 1.2.1.70 | CVAR_2740 or MetaCyc_GHOU_2821_MONOMER | -
(S)-4-Amino-5-oxopentanoate 4,5-aminomutase | 5-aminolevulinate <=> (S)-4-amino-5-oxopentanoic acid zwitterion | intracellular | 5.4.3.8 | CVAR_2731 or MetaCyc_GHOU_2812_MONOMER | -
protoheme ferro-lyase (protoporphyrin-forming) | 2 H(+) + heme b <=> Fe(2+) + Protoporphyrin | intracellular | 4.99.1.1 | CVAR_0658 or MetaCyc_GHOU_688_MONOMER or MetaCyc_GHOU_2572_MONOMER | -
Fe(II):oxygen oxidoreductase | 4 H(+) + 4 Fe(2+) + dioxygen <=> 4 Fe(3+) + 2 H2O | intracellular | 1.16.3.1 | CVAR_0721 or MetaCyc_GHOU_753_MONOMER | -
Hemoglobin:oxygen oxidoreductase (alpha-methylene-oxydizing, hydroxylating) | Fe(3+) + 3 H2O + carbon monoxide(1+) + biliverdin(2-) + FAD + globin <=> FADH2 + 3 dioxygen + hemoglobin | intracellular | 1.14.99.3 | CVAR_1101 | -
protoporphyrinogen-IX:oxygen oxidoreductase | 3 hydrogen peroxide + Protoporphyrin <=> protoporphyrinogen(2-) + 3 dioxygen | intracellular | 1.3.3.4 | CVAR_1567 or MetaCyc_GHOU_1633_MONOMER | -
Coproporphyrinogen:oxygen oxidoreductase(decarboxylating) | 2 H(+) + dioxygen + coproporphyrinogen III(4-) <=> 2 CO(2) + 2 H2O + protoporphyrinogen(2-) | intracellular | 1.3.3.3 | CVAR_1055 | -
coproporphyrinogen-III:S-adenosyl-L-methionine oxidoreductase(decarboxylating) | 2 CO(2) + 2 5'-deoxyadenosine + protoporphyrinogen(2-) + 2 L-methionine zwitterion <=> 2 S-adenosyl-L-methionine + coproporphyrinogen III(4-) | intracellular | 1.3.99.22 | CVAR_1055 or MetaCyc_GHOU_1103_MONOMER | -
S-adenosyl-L-methionine:uroporphyrin-III C-methyltransferase | H(+) + 2 S-adenosyl-L-homocysteine + dihydrosirohydrochlorin <=> 2 S-adenosyl-L-methionine + uroporphyrinogen III(8-) | intracellular | 2.1.1.107 | CVAR_1650 or CVAR_2366 or CVAR_2738 | -
Uroporphyrinogen-III carboxy-lyase | 4 H(+) + uroporphyrinogen III(8-) <=> 4 CO(2) + coproporphyrinogen III(4-) | intracellular | 4.1.1.37 | CVAR_1568 or MetaCyc_GHOU_1634_MONOMER | -
Uroporphyrinogen I carboxy-lyase | 4 H(+) + uroporphyrinogen I <=> 4 CO(2) + coproporphyrinogen I | intracellular | 4.1.1.37 | CVAR_1568 or MetaCyc_GHOU_1634_MONOMER | -
Hydroxymethylbilane hydro-lyase(cyclizing) | H2O + uroporphyrinogen III(8-) <=> preuroporphyrinogen(8-) | intracellular | 4.2.1.75 | CVAR_2367 or CVAR_2738 | -
porphobilinogen:(4-[2-carboxyethyl]-3-[carboxymethyl]pyrrol-2-yl)methyltransferase (hydrolysing) | H2O + 4 porphobilinogen(1-) <=> 4 NH4(+) + preuroporphyrinogen(8-) | intracellular | 2.5.1.61, 4.2.1.24, 4.3.1.8 | CVAR_2739 | -
protoporphyrinogen IX:menaquinone oxidoreductase | Protoporphyrin + 3 Menaquinol <=> protoporphyrinogen(2-) + 3 Menaquinone | intracellular | 1.3.5.3 | CVAR_1567 | -
S-Adenosyl-L-methionine:uroporphyrin-III C-methyltransferase | H(+) + 2 H(+) + siroheme <=> Fe(2+) + sirohydrochlorin | intracellular | 4.99.1.4 | CVAR_2366 or MetaCyc_GHOU_1716_MONOMER or MetaCyc_GHOU_2438_MONOMER | -
S-Adenosyl-L-methionine:uroporphyrin-III C-methyltransferase | H(+) + NADH(2-) + sirohydrochlorin <=> NAD(+) + dihydrosirohydrochlorin | intracellular | 1.3.1.76, 2.1.1.107 | CVAR_2366 | -
5-aminolevulinate hydro-lyase (adding 5-aminolevulinate and cyclizing; porphobilinogen-forming) | H(+) + 2 H2O + porphobilinogen(1-) <=> 2 5-aminolevulinate | intracellular | 4.2.1.24 | CVAR_2735 or MetaCyc_GHOU_2816_MONOMER | -
Nicotinate-nucleotide:dimethylbenzimidazole phospho-D-ribosyltransferase | H(+) + alpha-ribazole 5'-phosphate(2-) + nicotinate <=> 5,6-dimethylbenzimidazole + nicotinate beta-D-ribonucleotide | intracellular | 2.4.2.21 | CVAR_1126 or MetaCyc_GHOU_1179_MONOMER | -

Genes: CVAR_1055, MetaCyc_GHOU_1103_MONOMER, CVAR_1473, MetaCyc_GHOU_1529_MONOMER, CVAR_0658, MetaCyc_GHOU_688_MONOMER, MetaCyc_GHOU_2572_MONOMER, CVAR_0721, MetaCyc_GHOU_753_MONOMER, CVAR_1567, MetaCyc_GHOU_1633_MONOMER, CVAR_1568, MetaCyc_GHOU_1634_MONOMER, CVAR_2367, CVAR_2738, CVAR_1650, CVAR_2366, CVAR_2739, CVAR_2735, MetaCyc_GHOU_2816_MONOMER, CVAR_2731, MetaCyc_GHOU_2812_MONOMER, CVAR_2740, MetaCyc_GHOU_2821_MONOMER, CVAR_1754, CVAR_2544, MetaCyc_GHOU_1824_MONOMER, MetaCyc_GHOU_2624_MONOMER, MetaCyc_GHOU_1716_MONOMER, MetaCyc_GHOU_2438_MONOMER, CVAR_1126, MetaCyc_GHOU_1179_MONOMER, CVAR_1472, CVAR_1101